A KEGG organism pathway
Organism: Streptomyces carpaticus SCPM-O-B-9993 (Prokaryotes > Bacteria > Actinomycetota > Kitasatosporales)
Projected from a reference pathway through KEGG orthologs, so not all of it need apply to this organism.
Only part of this genome's gene assignments is listed here.

## Reaction sequence 1 (genes listed for only part of it)
Step 1: 3-Phospho-D-glycerate <=> 3-Phosphonooxypyruvate. Reaction R01513.
Step 2: 3-Phosphonooxypyruvate <=> O-Phospho-L-serine. O-Phospho-L-serine + 2-Oxoglutarate <=> 3-Phosphonooxypyruvate + L-Glutamate (R04173, EC 2.6.1.52). Catalysed by phosphoserine aminotransferase: serC (N0X72_17325).
Step 3: O-Phospho-L-serine => L-Serine. O-Phospho-L-serine + H2O <=> L-Serine + Orthophosphate (R00582, EC 3.1.3.3). Catalysed by phosphoserine phosphatase: serB (N0X72_05080).

## Reaction sequence 2 (genes listed for only part of it)
Step 1: Carbamoyl phosphate + L-Ornithine => L-Citrulline. Reaction R01398.
Step 2: L-Citrulline + L-Aspartate => N-(L-Arginino)succinate. ATP + L-Citrulline + L-Aspartate <=> AMP + Diphosphate + N-(L-Arginino)succinate (R01954, EC 6.3.4.5). Catalysed by argininosuccinate synthase: argG (N0X72_02050).
Step 3: N-(L-Arginino)succinate => L-Arginine + Fumarate. N-(L-Arginino)succinate <=> Fumarate + L-Arginine (R01086, EC 4.3.2.1). Catalysed by argininosuccinate lyase: argH (N0X72_03280).

## Further reactions
Pyruvate => (S)-2-Acetolactate. (S)-2-Acetolactate + CO2 <=> 2 Pyruvate (R00226, EC 2.2.1.6). Catalysed by acetolactate synthase I/III small subunit: ilvN (N0X72_22255).
2-Oxobutanoate => (S)-2-Aceto-2-hydroxybutanoate. Pyruvate + 2-Oxobutanoate <=> (S)-2-Aceto-2-hydroxybutanoate + CO2 (R08648, EC 2.2.1.6). Catalysed by acetolactate synthase I/III small subunit: ilvN.
(2S,4S)-4-Hydroxy-2,3,4,5-tetrahydrodipicolinate => 2,3,4,5-Tetrahydrodipicolinate. 2,3,4,5-Tetrahydrodipicolinate + NAD+ + H2O <=> (2S,4S)-4-Hydroxy-2,3,4,5-tetrahydrodipicolinate + NADH + H+ (R04198, EC 1.17.1.8). Catalysed by 4-hydroxy-tetrahydrodipicolinate reductase: dapB (N0X72_23125).
(2S,4S)-4-Hydroxy-2,3,4,5-tetrahydrodipicolinate => 2,3,4,5-Tetrahydrodipicolinate. 2,3,4,5-Tetrahydrodipicolinate + NADP+ + H2O <=> (2S,4S)-4-Hydroxy-2,3,4,5-tetrahydrodipicolinate + NADPH + H+ (R04199, EC 1.17.1.8). Catalysed by 4-hydroxy-tetrahydrodipicolinate reductase: dapB.
2,3,4,5-Tetrahydrodipicolinate => N-Succinyl-2-L-amino-6-oxoheptanedioate. Succinyl-CoA + 2,3,4,5-Tetrahydrodipicolinate + H2O <=> CoA + N-Succinyl-2-L-amino-6-oxoheptanedioate (R04365, EC 2.3.1.117). Catalysed by 2,3,4,5-tetrahydropyridine-2,6-dicarboxylate N-succinyltransferase: dapD (N0X72_05425).
L-Homoserine => O-Phospho-L-homoserine. ATP + L-Homoserine <=> ADP + O-Phospho-L-homoserine (R01771, EC 2.7.1.39). Catalysed by homoserine kinase: thrB (N0X72_21225).
L-Homocysteine => L-Methionine. 5-Methyltetrahydropteroyltri-L-glutamate + L-Homocysteine <=> Tetrahydropteroyltri-L-glutamate + L-Methionine (R04405, EC 2.1.1.14). Catalysed by 5-methyltetrahydropteroyltriglutamate--homocysteine methyltransferase: metE (N0X72_25645).
N-Acetyl-L-glutamate => N-Acetyl-L-glutamate 5-phosphate. ATP + N-Acetyl-L-glutamate <=> ADP + N-Acetyl-L-glutamate 5-phosphate (R02649, EC 2.7.2.8). Catalysed by acetylglutamate kinase: argB (N0X72_03300).
N-Acetyl-L-glutamate 5-phosphate => N-Acetyl-L-glutamate 5-semialdehyde. N-Acetyl-L-glutamate 5-semialdehyde + Orthophosphate + NADP+ <=> N-Acetyl-L-glutamate 5-phosphate + NADPH + H+ (R03443, EC 1.2.1.38). Catalysed by N-acetyl-gamma-glutamyl-phosphate reductase: argC (N0X72_03310).
2-Dehydro-3-deoxy-D-arabino-heptonate 7-phosphate => 3-Dehydroquinate. 2-Dehydro-3-deoxy-D-arabino-heptonate 7-phosphate <=> 3-Dehydroquinate + Orthophosphate (R03083, EC 4.2.3.4). Catalysed by 3-dehydroquinate synthase: aroB (N0X72_02920).
D-Glyceraldehyde 3-phosphate <=> 3-Phospho-D-glyceroyl phosphate. D-Glyceraldehyde 3-phosphate + Orthophosphate + NAD+ <=> 3-Phospho-D-glyceroyl phosphate + NADH + H+ (R01061, EC 1.2.1.12). Catalysed by glyceraldehyde 3-phosphate dehydrogenase (phosphorylating): gap (N0X72_05585).
Phosphoenolpyruvate => Pyruvate. ATP + Pyruvate <=> ADP + Phosphoenolpyruvate (R00200, EC 2.7.1.40). Catalysed by pyruvate kinase: pyk (N0X72_05930), pyk (N0X72_21680).
L-Threonine => 2-Oxobutanoate. L-Threonine <=> 2-Oxobutanoate + Ammonia (R00996, EC 4.3.1.19). Catalysed by threonine dehydratase: ilvA (N0X72_18670).
L-Methionine => S-Adenosyl-L-methionine. Orthophosphate + Diphosphate + S-Adenosyl-L-methionine <=> ATP + L-Methionine + H2O (R00177, EC 2.5.1.6). Catalysed by S-adenosylmethionine synthetase: metK (N0X72_02830).
L-Glutamate => L-Glutamyl 5-phosphate. ATP + L-Glutamate <=> ADP + L-Glutamyl 5-phosphate (R00239, EC 2.7.2.11). Catalysed by glutamate 5-kinase: proB (N0X72_08895).
(R)-2-Methylmalate => 2-Methylmaleate. (R)-2-Methylmalate <=> 2-Methylmaleate + H2O (R03896, EC 4.2.1.35). Catalysed by 3-isopropylmalate/(R)-2-methylmalate dehydratase small subunit: leuD (N0X72_22445).
2-Methylmaleate => D-erythro-3-Methylmalate. 2-Methylmaleate + H2O <=> D-erythro-3-Methylmalate (R03898, EC 4.2.1.35). Catalysed by 3-isopropylmalate/(R)-2-methylmalate dehydratase small subunit: leuD.
alpha-Isopropylmalate => (2R,3S)-3-Isopropylmalate. (2R,3S)-3-Isopropylmalate <=> alpha-Isopropylmalate (R10170, EC 4.2.1.33). Catalysed by 3-isopropylmalate/(R)-2-methylmalate dehydratase small subunit: leuD.
L-Glutamine => L-Glutamate. 2 L-Glutamate + NADP+ <=> L-Glutamine + 2-Oxoglutarate + NADPH + H+ (R00114, EC 1.4.1.13). Catalysed by glutamate synthase (NADPH) large chain: gltB (N0X72_06000).
L-Serine => Pyruvate. L-Serine <=> Pyruvate + Ammonia (R00220, EC 4.3.1.19). Catalysed by threonine dehydratase: ilvA.
L-Histidinol => L-Histidine. L-Histidinol + 2 NAD+ + H2O <=> L-Histidine + 2 NADH + 2 H+ (R01158, EC 1.1.1.23). Catalysed by histidinol dehydrogenase: hisD (N0X72_06245).

Name of this pathway: Biosynthesis of amino acids - Streptomyces carpaticus SCPM-O-B-9993
KEGG pathway scaf01230
Class: Pathway map

This map presents a modular architecture of the biosynthesis pathways of twenty amino acids, which may be viewed as consisting of the core part and its extensions. The core part is the KEGG module for conversion of three-carbon compounds from glyceraldehyde-3P to pyruvate, together with the pathways around serine and glycine. This KEGG module is the most conserved one in the KEGG MODULE database and is found in almost all the completely sequenced genomes. The extensions are the pathways containing the reaction modules RM001, RM033, RM032, and RM002 for biosynthesis of branched-chain amino acids (left) and basic amino acids (bottom), and the pathways for biosynthesis of histidine and aromatic amino acids (top right). It is interesting to note that the so-called essential amino acids that cannot be synthesized in human and other organisms generally appear in these extensions. Furthermore, the bottom extension of basic amino acids appears to be most divergent containing multiple pathways for lysine biosynthesis and multiple gene sets for arginine biosynthesis.

## Modules complete in this genome
Isoleucine biosynthesis, threonine => 2-oxobutanoate => isoleucine (M00570)
